Lactobacillus brevis ATCC 14869 (Tjmoutinho/Lactobacillus): Glycine, serine and threonine metabolism
Organism: Levilactobacillus brevis ATCC 14869 = DSM 20054
10 reactions and 12 genes.
The model file names no subsystems; reactions are grouped by the subsystem or pathway that their identifiers have in BiGG, VMH, KEGG or MetaCyc, so a group may be only a fragment of its pathway.

- ATP + Glycerate <=> ADP + H+ + 3-Phosphoglycerate in the cytosol. ATP:(R)-glycerate 3-phosphotransferase (EC 2.7.1.31), encoded by 649758_._3_._peg_._620.
- NADP + Glycerate <=> NADPH + H+ + Hydroxypyruvate in the cytosol. D-Glycerate:NADP+ 2-oxidoreductase (EC 1.1.1.79, 1.1.1.81), encoded by (649758_._3_._peg_._514 or 649758_._3_._peg_._662) or (649758_._3_._peg_._514 or 649758_._3_._peg_._662).
- NAD + Glycerate <=> NADH + H+ + Hydroxypyruvate in the cytosol. D-Glycerate:NAD+ 2-oxidoreductase (EC 1.1.1.26, 1.1.1.29, 1.1.1.81), encoded by (649758_._3_._peg_._514 or 649758_._3_._peg_._662) or (649758_._3_._peg_._514 or 649758_._3_._peg_._662) or (649758_._3_._peg_._514 or 649758_._3_._peg_._662).
- ATP + L-Homoserine <=> ADP + H+ + O-Phospho-L-homoserine in the cytosol. ATP:L-homoserine O-phosphotransferase (EC 2.7.1.39), encoded by 649758_._3_._peg_._2161.
- NADP + Choline <=> NADPH + H+ + Betaine aldehyde in the cytosol. rxn12191 (EC 1.1.1.-, 1.1.1.1), encoded by 649758_._3_._peg_._1362 or 649758_._3_._peg_._224 or 649758_._3_._peg_._2272 or 649758_._3_._peg_._2333 or 649758_._3_._peg_._2369 or 649758_._3_._peg_._579.
- NAD + Choline <=> NADH + H+ + Betaine aldehyde in the cytosol. choline dehydrogenase (EC 1.1.1.1), encoded by 649758_._3_._peg_._1362 or 649758_._3_._peg_._224 or 649758_._3_._peg_._2272 or 649758_._3_._peg_._2333 or 649758_._3_._peg_._2369 or 649758_._3_._peg_._579.
- Homocysteine + BET => L-Methionine + Dimethylglycine in the cytosol. Trimethylaminoacetate:L-homosysteine S-methyltransferase (EC 2.1.1.5), no gene assigned.
- S-Adenosyl-homocysteine + H+ + Sarcosine => S-Adenosyl-L-methionine + Glycine in the cytosol. S-Adenosyl-L-methionine:glycine N-methyltransferase (EC 2.1.1.156, 2.1.1.162, 2.1.1.20), no gene assigned.
- H2O + Glycine + 5-10-Methylenetetrahydrofolate <=> L-Serine + Tetrahydrofolate in the cytosol. 5,10-Methylenetetrahydrofolate:glycine hydroxymethyltransferase (EC 2.1.2.1), encoded by 649758_._3_._peg_._1275.
- Glycine + L-Arginine <=> Ornithine + Glycocyamine in the cytosol. L-Arginine:glycine amidinotransferase (EC 2.1.4.1), encoded by 649758_._3_._peg_._1619.